# Metabolic pathways - Streptococcus pneumoniae Taiwan19F-14 (serotype 19F) (part 1 of 4)
KEGG pathway snt01100
Organism: Streptococcus pneumoniae Taiwan19F-14 (serotype 19F) (Prokaryotes > Bacteria > Bacilli > Streptococcus)
Genes are placed on KEGG's reference pathway by orthology. The organism may not use every step.
Class: Pathway map

## Fatty acid biosynthesis, elongation (module M00083, complete in this genome)
1. Acetyl-[acyl-carrier protein] + Malonyl-[acyl-carrier protein] <=> Acetoacetyl-[acp]. Acetyl-[acyl-carrier protein] + Malonyl-[acyl-carrier protein] <=> Acetoacetyl-[acp] + CO2 + Acyl-carrier protein (R04355, EC 2.3.1.179). Catalysed by 3-oxoacyl-[acyl-carrier-protein] synthase II: fabF (SPT_0459).
2. Acetoacetyl-[acp] <=> (3R)-3-Hydroxybutanoyl-[acyl-carrier protein]. (3R)-3-Hydroxybutanoyl-[acyl-carrier protein] + NADP+ <=> Acetoacetyl-[acp] + NADPH + H+ (R04533, EC 1.1.1.100). Catalysed by 3-oxoacyl-[acyl-carrier protein] reductase: fabG (SPT_0458), SPT_1406.
3. (3R)-3-Hydroxybutanoyl-[acyl-carrier protein] <=> But-2-enoyl-[acyl-carrier protein]. (3R)-3-Hydroxybutanoyl-[acyl-carrier protein] <=> But-2-enoyl-[acyl-carrier protein] + H2O (R04428, EC 4.2.1.59). Catalysed by 3-hydroxyacyl-[acyl-carrier-protein] dehydratase: fabZ (SPT_0461).
4. But-2-enoyl-[acyl-carrier protein] <=> Butyryl-[acp]. Butyryl-[acp] + NAD+ <=> But-2-enoyl-[acyl-carrier protein] + NADH + H+ (R04429, EC 1.3.1.9). Catalysed by enoyl-[acyl-carrier protein] reductase II: SPT_0456.
5. Butyryl-[acp] + Malonyl-[acyl-carrier protein] <=> 3-Oxohexanoyl-[acp]. Butyryl-[acp] + Malonyl-[acyl-carrier protein] <=> 3-Oxohexanoyl-[acp] + CO2 + Acyl-carrier protein (R04952, EC 2.3.1.179). Catalysed by 3-oxoacyl-[acyl-carrier-protein] synthase II: fabF.
6. 3-Oxohexanoyl-[acp] <=> (3R)-3-Hydroxyhexanoyl-[acyl-carrier protein]. (3R)-3-Hydroxyhexanoyl-[acyl-carrier protein] + NADP+ <=> 3-Oxohexanoyl-[acp] + NADPH + H+ (R04953, EC 1.1.1.100). Catalysed by 3-oxoacyl-[acyl-carrier protein] reductase: fabG, SPT_1406.
7. (3R)-3-Hydroxyhexanoyl-[acyl-carrier protein] <=> trans-Hex-2-enoyl-[acp]. (3R)-3-Hydroxyhexanoyl-[acyl-carrier protein] <=> trans-Hex-2-enoyl-[acp] + H2O (R04954, EC 4.2.1.59). Catalysed by 3-hydroxyacyl-[acyl-carrier-protein] dehydratase: fabZ.
8. trans-Hex-2-enoyl-[acp] <=> Hexanoyl-[acp]. Hexanoyl-[acp] + NAD+ <=> trans-Hex-2-enoyl-[acp] + NADH + H+ (R04955, EC 1.3.1.9). Catalysed by enoyl-[acyl-carrier protein] reductase II: SPT_0456.
9. Hexanoyl-[acp] + Malonyl-[acyl-carrier protein] <=> 3-Oxooctanoyl-[acp]. Hexanoyl-[acp] + Malonyl-[acyl-carrier protein] <=> 3-Oxooctanoyl-[acp] + CO2 + Acyl-carrier protein (R04957, EC 2.3.1.179). Catalysed by 3-oxoacyl-[acyl-carrier-protein] synthase II: fabF.
10. 3-Oxooctanoyl-[acp] <=> (3R)-3-Hydroxyoctanoyl-[acyl-carrier protein]. (3R)-3-Hydroxyoctanoyl-[acyl-carrier protein] + NADP+ <=> 3-Oxooctanoyl-[acp] + NADPH + H+ (R04536, EC 1.1.1.100). Catalysed by 3-oxoacyl-[acyl-carrier protein] reductase: fabG, SPT_1406.
11. (3R)-3-Hydroxyoctanoyl-[acyl-carrier protein] <=> trans-Oct-2-enoyl-[acp]. (3R)-3-Hydroxyoctanoyl-[acyl-carrier protein] <=> trans-Oct-2-enoyl-[acp] + H2O (R04537, EC 4.2.1.59). Catalysed by 3-hydroxyacyl-[acyl-carrier-protein] dehydratase: fabZ.
12. trans-Oct-2-enoyl-[acp] <=> Octanoyl-[acp]. Octanoyl-[acp] + NAD+ <=> trans-Oct-2-enoyl-[acp] + NADH + H+ (R04958, EC 1.3.1.9). Catalysed by enoyl-[acyl-carrier protein] reductase II: SPT_0456.
13. Octanoyl-[acp] + Malonyl-[acyl-carrier protein] <=> 3-Oxodecanoyl-[acp]. Octanoyl-[acp] + Malonyl-[acyl-carrier protein] <=> 3-Oxodecanoyl-[acp] + CO2 + Acyl-carrier protein (R04960, EC 2.3.1.179). Catalysed by 3-oxoacyl-[acyl-carrier-protein] synthase II: fabF.
14. 3-Oxodecanoyl-[acp] <=> (3R)-3-Hydroxydecanoyl-[acyl-carrier protein]. (3R)-3-Hydroxydecanoyl-[acyl-carrier protein] + NADP+ <=> 3-Oxodecanoyl-[acp] + NADPH (R04534, EC 1.1.1.100). Catalysed by 3-oxoacyl-[acyl-carrier protein] reductase: fabG, SPT_1406.
15. (3R)-3-Hydroxydecanoyl-[acyl-carrier protein] <=> trans-Dec-2-enoyl-[acp]. (3R)-3-Hydroxydecanoyl-[acyl-carrier protein] <=> trans-Dec-2-enoyl-[acp] + H2O (R04535, EC 4.2.1.59). Catalysed by 3-hydroxyacyl-[acyl-carrier-protein] dehydratase: fabZ.
16. trans-Dec-2-enoyl-[acp] <=> Decanoyl-[acp]. Decanoyl-[acp] + NAD+ <=> trans-Dec-2-enoyl-[acp] + NADH + H+ (R04961, EC 1.3.1.9). Catalysed by enoyl-[acyl-carrier protein] reductase II: SPT_0456.
17. Decanoyl-[acp] + Malonyl-[acyl-carrier protein] <=> 3-Oxododecanoyl-[acp]. Decanoyl-[acp] + Malonyl-[acyl-carrier protein] <=> 3-Oxododecanoyl-[acp] + CO2 + Acyl-carrier protein (R04963, EC 2.3.1.179). Catalysed by 3-oxoacyl-[acyl-carrier-protein] synthase II: fabF.
18. 3-Oxododecanoyl-[acp] <=> (3R)-3-Hydroxydodecanoyl-[acyl-carrier protein]. (3R)-3-Hydroxydodecanoyl-[acyl-carrier protein] + NADP+ <=> 3-Oxododecanoyl-[acp] + NADPH + H+ (R04964, EC 1.1.1.100). Catalysed by 3-oxoacyl-[acyl-carrier protein] reductase: fabG, SPT_1406.
19. (3R)-3-Hydroxydodecanoyl-[acyl-carrier protein] <=> trans-Dodec-2-enoyl-[acp]. (3R)-3-Hydroxydodecanoyl-[acyl-carrier protein] <=> trans-Dodec-2-enoyl-[acp] + H2O (R04965, EC 4.2.1.59). Catalysed by 3-hydroxyacyl-[acyl-carrier-protein] dehydratase: fabZ.
20. trans-Dodec-2-enoyl-[acp] <=> Dodecanoyl-[acyl-carrier protein]. Dodecanoyl-[acyl-carrier protein] + NAD+ <=> trans-Dodec-2-enoyl-[acp] + NADH + H+ (R04724, EC 1.3.1.9). Catalysed by enoyl-[acyl-carrier protein] reductase II: SPT_0456.
21. Dodecanoyl-[acyl-carrier protein] + Malonyl-[acyl-carrier protein] <=> 3-Oxotetradecanoyl-[acp]. Dodecanoyl-[acyl-carrier protein] + Malonyl-[acyl-carrier protein] <=> 3-Oxotetradecanoyl-[acp] + CO2 + Acyl-carrier protein (R04726, EC 2.3.1.179). Catalysed by 3-oxoacyl-[acyl-carrier-protein] synthase II: fabF.
22. 3-Oxotetradecanoyl-[acp] <=> (3R)-3-Hydroxytetradecanoyl-[acyl-carrier protein]. (3R)-3-Hydroxytetradecanoyl-[acyl-carrier protein] + NADP+ <=> 3-Oxotetradecanoyl-[acp] + NADPH + H+ (R04566, EC 1.1.1.100). Catalysed by 3-oxoacyl-[acyl-carrier protein] reductase: fabG, SPT_1406.
23. (3R)-3-Hydroxytetradecanoyl-[acyl-carrier protein] <=> trans-Tetradec-2-enoyl-[acp]. (3R)-3-Hydroxytetradecanoyl-[acyl-carrier protein] <=> trans-Tetradec-2-enoyl-[acp] + H2O (R04568, EC 4.2.1.59). Catalysed by 3-hydroxyacyl-[acyl-carrier-protein] dehydratase: fabZ.
24. trans-Tetradec-2-enoyl-[acp] <=> Tetradecanoyl-[acp]. Tetradecanoyl-[acp] + NAD+ <=> trans-Tetradec-2-enoyl-[acp] + NADH + H+ (R04966, EC 1.3.1.9). Catalysed by enoyl-[acyl-carrier protein] reductase II: SPT_0456.
25. Tetradecanoyl-[acp] + Malonyl-[acyl-carrier protein] <=> 3-Oxohexadecanoyl-[acp]. Tetradecanoyl-[acp] + Malonyl-[acyl-carrier protein] <=> 3-Oxohexadecanoyl-[acp] + CO2 + Acyl-carrier protein (R04968, EC 2.3.1.179). Catalysed by 3-oxoacyl-[acyl-carrier-protein] synthase II: fabF.
26. 3-Oxohexadecanoyl-[acp] <=> (3R)-3-Hydroxypalmitoyl-[acyl-carrier protein]. (3R)-3-Hydroxypalmitoyl-[acyl-carrier protein] + NADP+ <=> 3-Oxohexadecanoyl-[acp] + NADPH + H+ (R04543, EC 1.1.1.100). Catalysed by 3-oxoacyl-[acyl-carrier protein] reductase: fabG, SPT_1406.
27. (3R)-3-Hydroxypalmitoyl-[acyl-carrier protein] <=> trans-Hexadec-2-enoyl-[acp]. (3R)-3-Hydroxypalmitoyl-[acyl-carrier protein] <=> trans-Hexadec-2-enoyl-[acp] + H2O (R04544, EC 4.2.1.59). Catalysed by 3-hydroxyacyl-[acyl-carrier-protein] dehydratase: fabZ.
28. trans-Hexadec-2-enoyl-[acp] <=> Hexadecanoyl-[acp]. Hexadecanoyl-[acp] + NAD+ <=> trans-Hexadec-2-enoyl-[acp] + NADH + H+ (R04969, EC 1.3.1.9). Catalysed by enoyl-[acyl-carrier protein] reductase II: SPT_0456.

## Valine/isoleucine biosynthesis, pyruvate => valine / 2-oxobutanoate => isoleucine (module M00019, complete in this genome)
1. Pyruvate <=> (S)-2-Acetolactate. (S)-2-Acetolactate + CO2 <=> 2 Pyruvate (R00226, EC 2.2.1.6). Catalysed by acetolactate synthase I/II/III large subunit: ilvB (SPT_0481); acetolactate synthase I/III small subunit: ilvN (SPT_0482).
2. (S)-2-Acetolactate <=> 3-Hydroxy-3-methyl-2-oxobutanoic acid (R05071, EC 1.1.1.86). Catalysed by ketol-acid reductoisomerase: ilvC (SPT_0483).
3. 3-Hydroxy-3-methyl-2-oxobutanoic acid => (R)-2,3-Dihydroxy-3-methylbutanoate. (R)-2,3-Dihydroxy-3-methylbutanoate + NADP+ <=> 3-Hydroxy-3-methyl-2-oxobutanoic acid + NADPH + H+ (R04440, EC 1.1.1.86). Catalysed by ketol-acid reductoisomerase: ilvC.
Alternative to steps 2-3: (S)-2-Acetolactate => (R)-2,3-Dihydroxy-3-methylbutanoate. (R)-2,3-Dihydroxy-3-methylbutanoate + NADP+ <=> (S)-2-Acetolactate + NADPH + H+ (R04439, EC 1.1.1.86). Catalysed by ketol-acid reductoisomerase: ilvC.
4. (R)-2,3-Dihydroxy-3-methylbutanoate <=> 3-Methyl-2-oxobutanoic acid. (R)-2,3-Dihydroxy-3-methylbutanoate <=> 3-Methyl-2-oxobutanoic acid + H2O (R04441, EC 4.2.1.9). Catalysed by dihydroxy-acid dehydratase: ilvD (SPT_2138).
5. 3-Methyl-2-oxobutanoic acid <=> L-Valine. L-Valine + 2-Oxoglutarate <=> 3-Methyl-2-oxobutanoic acid + L-Glutamate (R01214, EC 2.6.1.42). Catalysed by branched-chain amino acid aminotransferase: ilvE (SPT_1348).
6. New starting compound: 2-Oxobutanoate <=> (S)-2-Aceto-2-hydroxybutanoate. Pyruvate + 2-Oxobutanoate <=> (S)-2-Aceto-2-hydroxybutanoate + CO2 (R08648, EC 2.2.1.6). Catalysed by acetolactate synthase I/II/III large subunit: ilvB; acetolactate synthase I/III small subunit: ilvN.
7. (S)-2-Aceto-2-hydroxybutanoate <=> (R)-3-Hydroxy-3-methyl-2-oxopentanoate (R05069, EC 1.1.1.86). Catalysed by ketol-acid reductoisomerase: ilvC.
8. (R)-3-Hydroxy-3-methyl-2-oxopentanoate => (R)-2,3-Dihydroxy-3-methylpentanoate. (R)-2,3-Dihydroxy-3-methylpentanoate + NADP+ <=> (R)-3-Hydroxy-3-methyl-2-oxopentanoate + NADPH + H+ (R05068, EC 1.1.1.86). Catalysed by ketol-acid reductoisomerase: ilvC.
9. (R)-2,3-Dihydroxy-3-methylpentanoate <=> (S)-3-Methyl-2-oxopentanoic acid. (R)-2,3-Dihydroxy-3-methylpentanoate <=> (S)-3-Methyl-2-oxopentanoic acid + H2O (R05070, EC 4.2.1.9). Catalysed by dihydroxy-acid dehydratase: ilvD.
10. (S)-3-Methyl-2-oxopentanoic acid <=> L-Isoleucine. L-Isoleucine + 2-Oxoglutarate <=> (S)-3-Methyl-2-oxopentanoic acid + L-Glutamate (R02199, EC 2.6.1.42). Catalysed by branched-chain amino acid aminotransferase: ilvE.

## De novo purine biosynthesis, PRPP + glutamine => IMP (module M00048, complete in this genome)
1. 5-Phospho-alpha-D-ribose 1-diphosphate + L-Glutamine <=> 5-Phosphoribosylamine. 5-Phosphoribosylamine + Diphosphate + L-Glutamate <=> L-Glutamine + 5-Phospho-alpha-D-ribose 1-diphosphate + H2O (R01072, EC 2.4.2.14). Catalysed by amidophosphoribosyltransferase: purF (SPT_0085).
2. 5-Phosphoribosylamine <=> 5'-Phosphoribosylglycinamide. ATP + 5-Phosphoribosylamine + Glycine <=> ADP + Orthophosphate + 5'-Phosphoribosylglycinamide (R04144, EC 6.3.4.13). Catalysed by phosphoribosylamine---glycine ligase: purD (SPT_0090).
3. 5'-Phosphoribosylglycinamide <=> 5'-Phosphoribosyl-N-formylglycinamide. 10-Formyltetrahydrofolate + 5'-Phosphoribosylglycinamide <=> Tetrahydrofolate + 5'-Phosphoribosyl-N-formylglycinamide (R04325, EC 2.1.2.2). Catalysed by phosphoribosylglycinamide formyltransferase 1: purN (SPT_0087).
4. 5'-Phosphoribosyl-N-formylglycinamide <=> 2-(Formamido)-N1-(5'-phosphoribosyl)acetamidine. ATP + 5'-Phosphoribosyl-N-formylglycinamide + L-Glutamine + H2O <=> ADP + Orthophosphate + 2-(Formamido)-N1-(5'-phosphoribosyl)acetamidine + L-Glutamate (R04463, EC 6.3.5.3). Catalysed by phosphoribosylformylglycinamidine synthase: SPT_0084.
5. 2-(Formamido)-N1-(5'-phosphoribosyl)acetamidine <=> Aminoimidazole ribotide. ATP + 2-(Formamido)-N1-(5'-phosphoribosyl)acetamidine <=> ADP + Orthophosphate + Aminoimidazole ribotide (R04208, EC 6.3.3.1). Catalysed by phosphoribosylformylglycinamidine cyclo-ligase: purM (SPT_0086).
6. Aminoimidazole ribotide <=> 5-Carboxyamino-1-(5-phospho-D-ribosyl)imidazole. ATP + Aminoimidazole ribotide + HCO3- <=> ADP + Orthophosphate + 5-Carboxyamino-1-(5-phospho-D-ribosyl)imidazole (R07404, EC 6.3.4.18). Catalysed by 5-(carboxyamino)imidazole ribonucleotide synthase: purK (SPT_0092).
7. 5-Carboxyamino-1-(5-phospho-D-ribosyl)imidazole <=> 1-(5-Phospho-D-ribosyl)-5-amino-4-imidazolecarboxylate (R07405, EC 5.4.99.18). Catalysed by 5-(carboxyamino)imidazole ribonucleotide mutase: purE (SPT_0091).
8. 1-(5-Phospho-D-ribosyl)-5-amino-4-imidazolecarboxylate <=> 1-(5'-Phosphoribosyl)-5-amino-4-(N-succinocarboxamide)-imidazole. ATP + 1-(5-Phospho-D-ribosyl)-5-amino-4-imidazolecarboxylate + L-Aspartate <=> ADP + Orthophosphate + 1-(5'-Phosphoribosyl)-5-amino-4-(N-succinocarboxamide)-imidazole (R04591, EC 6.3.2.6). Catalysed by phosphoribosylaminoimidazole-succinocarboxamide synthase: purC (SPT_0082).
9. 1-(5'-Phosphoribosyl)-5-amino-4-(N-succinocarboxamide)-imidazole <=> 1-(5'-Phosphoribosyl)-5-amino-4-imidazolecarboxamide. 1-(5'-Phosphoribosyl)-5-amino-4-(N-succinocarboxamide)-imidazole <=> Fumarate + 1-(5'-Phosphoribosyl)-5-amino-4-imidazolecarboxamide (R04559, EC 4.3.2.2). Catalysed by adenylosuccinate lyase: purB (SPT_0094).
10. 1-(5'-Phosphoribosyl)-5-amino-4-imidazolecarboxamide <=> 1-(5'-Phosphoribosyl)-5-formamido-4-imidazolecarboxamide. 10-Formyltetrahydrofolate + 1-(5'-Phosphoribosyl)-5-amino-4-imidazolecarboxamide <=> Tetrahydrofolate + 1-(5'-Phosphoribosyl)-5-formamido-4-imidazolecarboxamide (R04560, EC 2.1.2.3). Catalysed by phosphoribosylaminoimidazolecarboxamide formyltransferase / IMP cyclohydrolase: purH (SPT_0089).
11. 1-(5'-Phosphoribosyl)-5-formamido-4-imidazolecarboxamide <=> IMP. IMP + H2O <=> 1-(5'-Phosphoribosyl)-5-formamido-4-imidazolecarboxamide (R01127, EC 3.5.4.10). Catalysed by phosphoribosylaminoimidazolecarboxamide formyltransferase / IMP cyclohydrolase: purH.

## Glycolysis (Embden-Meyerhof pathway), glucose => pyruvate (module M00001, complete in this genome)
1. alpha-D-Glucose <=> alpha-D-Glucose 6-phosphate. ATP + alpha-D-Glucose <=> ADP + alpha-D-Glucose 6-phosphate (R01786, EC 2.7.1.2). Catalysed by glucokinase: SPT_0692.
2. alpha-D-Glucose 6-phosphate <=> D-Fructose 6-phosphate (R13199, EC 5.3.1.9). Catalysed by glucose-6-phosphate isomerase: pgi (SPT_2081).
3. D-Fructose 6-phosphate <=> D-Fructose 1,6-bisphosphate. ATP + D-Fructose 6-phosphate <=> ADP + D-Fructose 1,6-bisphosphate (R00756, EC 2.7.1.11). Catalysed by 6-phosphofructokinase 1: pfkA (SPT_1303).
4. D-Fructose 1,6-bisphosphate <=> Glycerone phosphate + D-Glyceraldehyde 3-phosphate (R01068, EC 4.1.2.13). Catalysed by fructose-bisphosphate aldolase, class II: SPT_0631.
5. Glycerone phosphate <=> D-Glyceraldehyde 3-phosphate. D-Glyceraldehyde 3-phosphate <=> Glycerone phosphate (R01015, EC 5.3.1.1). Catalysed by triosephosphate isomerase (TIM): tpiA (SPT_1514).
6. D-Glyceraldehyde 3-phosphate <=> 3-Phospho-D-glyceroyl phosphate. D-Glyceraldehyde 3-phosphate + Orthophosphate + NAD+ <=> 3-Phospho-D-glyceroyl phosphate + NADH + H+ (R01061, EC 1.2.1.12). Catalysed by glyceraldehyde 3-phosphate dehydrogenase (phosphorylating): gap (SPT_2008).
7. 3-Phospho-D-glyceroyl phosphate <=> 3-Phospho-D-glycerate. ATP + 3-Phospho-D-glycerate <=> ADP + 3-Phospho-D-glyceroyl phosphate (R01512, EC 2.7.2.3). Catalysed by phosphoglycerate kinase: pgk (SPT_0536).
8. 3-Phospho-D-glycerate <=> 2-Phospho-D-glycerate. 2-Phospho-D-glycerate <=> 3-Phospho-D-glycerate (R01518, EC 5.4.2.11). Catalysed by 2,3-bisphosphoglycerate-dependent phosphoglycerate mutase: SPT_1595.
9. 2-Phospho-D-glycerate <=> Phosphoenolpyruvate. 2-Phospho-D-glycerate <=> Phosphoenolpyruvate + H2O (R00658, EC 4.2.1.11). Catalysed by enolase 1/2/3: eno (SPT_1173).
10. Phosphoenolpyruvate <=> Pyruvate. ATP + Pyruvate <=> ADP + Phosphoenolpyruvate (R00200, EC 2.7.1.40). Catalysed by pyruvate kinase: pyk (SPT_1302).

## Riboflavin biosynthesis, plants and bacteria, GTP => riboflavin/FMN/FAD (module M00125, complete in this genome)
1. GTP <=> 2,5-Diamino-6-(5-phospho-D-ribosylamino)pyrimidin-4(3H)-one. GTP + 4 H2O <=> Formate + 2,5-Diamino-6-(5-phospho-D-ribosylamino)pyrimidin-4(3H)-one + 2 Orthophosphate (R00425, EC 3.5.4.25). Catalysed by 3,4-dihydroxy 2-butanone 4-phosphate synthase / GTP cyclohydrolase II: SPT_0213.
2. 2,5-Diamino-6-(5-phospho-D-ribosylamino)pyrimidin-4(3H)-one <=> 5-Amino-6-(5'-phosphoribosylamino)uracil. 2,5-Diamino-6-(5-phospho-D-ribosylamino)pyrimidin-4(3H)-one + H2O <=> 5-Amino-6-(5'-phosphoribosylamino)uracil + Ammonia (R03459, EC 3.5.4.26). Catalysed by diaminohydroxyphosphoribosylaminopyrimidine deaminase / 5-amino-6-(5-phosphoribosylamino)uracil reductase: ribD (SPT_0215).
3. 5-Amino-6-(5'-phosphoribosylamino)uracil <=> 5-Amino-6-(5'-phospho-D-ribitylamino)uracil. 5-Amino-6-(5'-phospho-D-ribitylamino)uracil + NADP+ <=> 5-Amino-6-(5'-phosphoribosylamino)uracil + NADPH + H+ (R03458, EC 1.1.1.193). Catalysed by diaminohydroxyphosphoribosylaminopyrimidine deaminase / 5-amino-6-(5-phosphoribosylamino)uracil reductase: ribD.
4. 5-Amino-6-(5'-phospho-D-ribitylamino)uracil <=> 5-Amino-6-(1-D-ribitylamino)uracil. 5-Amino-6-(5'-phospho-D-ribitylamino)uracil + H2O <=> 5-Amino-6-(1-D-ribitylamino)uracil + Orthophosphate (R07280, EC 3.1.3.104). Catalysed by 5-amino-6-(5-phospho-D-ribitylamino)uracil phosphatase: SPT_0332.
5. New starting compound: D-Ribulose 5-phosphate <=> L-3,4-Dihydroxybutan-2-one 4-phosphate. D-Ribulose 5-phosphate <=> L-3,4-Dihydroxybutan-2-one 4-phosphate + Formate (R07281, EC 4.1.99.12). Catalysed by 3,4-dihydroxy 2-butanone 4-phosphate synthase / GTP cyclohydrolase II: SPT_0213.
6. 5-Amino-6-(1-D-ribitylamino)uracil + L-3,4-Dihydroxybutan-2-one 4-phosphate <=> 6,7-Dimethyl-8-(D-ribityl)lumazine. 5-Amino-6-(1-D-ribitylamino)uracil + L-3,4-Dihydroxybutan-2-one 4-phosphate <=> 6,7-Dimethyl-8-(D-ribityl)lumazine + 2 H2O + Orthophosphate (R04457, EC 2.5.1.78). Catalysed by 6,7-dimethyl-8-ribityllumazine synthase: ribH (SPT_0212).
7. 6,7-Dimethyl-8-(D-ribityl)lumazine <=> Riboflavin. 2 6,7-Dimethyl-8-(D-ribityl)lumazine <=> Riboflavin + 5-Amino-6-(1-D-ribitylamino)uracil (R00066, EC 2.5.1.9). Catalysed by riboflavin synthase: ribE (SPT_0214).
8. Riboflavin <=> FMN. ATP + Riboflavin <=> ADP + FMN (R00549, EC 2.7.1.26). Catalysed by riboflavin kinase / FMN adenylyltransferase: ribF (SPT_1156).
9. FMN <=> FAD. ATP + FMN <=> Diphosphate + FAD (R00161, EC 2.7.7.2). Catalysed by riboflavin kinase / FMN adenylyltransferase: ribF.

## Deoxyribonucleotide biosynthesis, ADP/GDP/CDP/UDP => dATP/dGTP/dCTP/dUTP (module M00053, complete in this genome)
1. ADP <=> dADP. dADP + Thioredoxin disulfide + H2O <=> Thioredoxin + ADP (R02017, EC 1.17.4.1). Catalysed by ribonucleoside-diphosphate reductase alpha chain: SPT_1044; ribonucleoside-diphosphate reductase beta chain: SPT_1043.
2. dADP <=> dATP. ATP + dADP <=> ADP + dATP (R01137, EC 2.7.4.6). Catalysed by nucleoside-diphosphate kinase: SPT_1936.
3. New starting compound: GDP <=> dGDP. dGDP + Thioredoxin disulfide + H2O <=> GDP + Thioredoxin (R02019, EC 1.17.4.1). Catalysed by ribonucleoside-diphosphate reductase alpha chain: SPT_1044; ribonucleoside-diphosphate reductase beta chain: SPT_1043.
4. dGDP <=> dGTP. ATP + dGDP <=> ADP + dGTP (R01857, EC 2.7.4.6). Catalysed by nucleoside-diphosphate kinase: SPT_1936.
5. New starting compound: CDP <=> dCDP. dCDP + Thioredoxin disulfide + H2O <=> Thioredoxin + CDP (R02024, EC 1.17.4.1). Catalysed by ribonucleoside-diphosphate reductase alpha chain: SPT_1044; ribonucleoside-diphosphate reductase beta chain: SPT_1043.
6. dCDP <=> dCTP. ATP + dCDP <=> ADP + dCTP (R02326, EC 2.7.4.6). Catalysed by nucleoside-diphosphate kinase: SPT_1936.
7. New starting compound: UDP <=> dUDP. dUDP + Thioredoxin disulfide + H2O <=> Thioredoxin + UDP (R02018, EC 1.17.4.1). Catalysed by ribonucleoside-diphosphate reductase alpha chain: SPT_1044; ribonucleoside-diphosphate reductase beta chain: SPT_1043.
8. dUDP <=> dUTP. ATP + dUDP <=> ADP + dUTP (R02331, EC 2.7.4.6). Catalysed by nucleoside-diphosphate kinase: SPT_1936.

## UDP-MurNAc biosynthesis, Fru-6P => UDP-MurNAc (module M00995, complete in this genome)
1. D-Fructose 6-phosphate <=> D-Glucosamine 6-phosphate. L-Glutamine + D-Fructose 6-phosphate <=> L-Glutamate + D-Glucosamine 6-phosphate (R00768, EC 2.6.1.16). Catalysed by glutamine---fructose-6-phosphate transaminase (isomerizing): glmS (SPT_0313).
2. D-Glucosamine 6-phosphate <=> alpha-D-Glucosamine 1-phosphate. alpha-D-Glucosamine 1-phosphate <=> D-Glucosamine 6-phosphate (R02060, EC 5.4.2.10). Catalysed by phosphoglucosamine mutase: glmM (SPT_1500).
3. alpha-D-Glucosamine 1-phosphate <=> N-Acetyl-alpha-D-glucosamine 1-phosphate. Acetyl-CoA + alpha-D-Glucosamine 1-phosphate <=> CoA + N-Acetyl-alpha-D-glucosamine 1-phosphate (R05332, EC 2.3.1.157). Catalysed by bifunctional UDP-N-acetylglucosamine pyrophosphorylase / glucosamine-1-phosphate N-acetyltransferase: glmU (SPT_1216).
4. N-Acetyl-alpha-D-glucosamine 1-phosphate <=> UDP-N-acetyl-alpha-D-glucosamine. UTP + N-Acetyl-alpha-D-glucosamine 1-phosphate <=> Diphosphate + UDP-N-acetyl-alpha-D-glucosamine (R00416, EC 2.7.7.23). Catalysed by bifunctional UDP-N-acetylglucosamine pyrophosphorylase / glucosamine-1-phosphate N-acetyltransferase: glmU.
5. UDP-N-acetyl-alpha-D-glucosamine <=> UDP-N-acetyl-3-(1-carboxyvinyl)-D-glucosamine. Phosphoenolpyruvate + UDP-N-acetyl-alpha-D-glucosamine <=> UDP-N-acetyl-3-(1-carboxyvinyl)-D-glucosamine + Orthophosphate (R00660, EC 2.5.1.7). Catalysed by UDP-N-acetylglucosamine 1-carboxyvinyltransferase: SPT_1127, murA (SPT_1945).
6. UDP-N-acetyl-3-(1-carboxyvinyl)-D-glucosamine <=> UDP-N-acetylmuramate. UDP-N-acetylmuramate + NAD+ <=> UDP-N-acetyl-3-(1-carboxyvinyl)-D-glucosamine + NADH + H+ (R03191, EC 1.3.1.98). Catalysed by UDP-N-acetylmuramate dehydrogenase: murB (SPT_0885). Alternatively: UDP-N-acetylmuramate + NADP+ <=> UDP-N-acetyl-3-(1-carboxyvinyl)-D-glucosamine + NADPH + H+ (R03192, EC 1.3.1.98). Catalysed by UDP-N-acetylmuramate dehydrogenase: murB.

## Tryptophan biosynthesis, chorismate => tryptophan (module M00023, complete in this genome)
1. Chorismate <=> Anthranilate. Chorismate + Ammonia <=> Anthranilate + Pyruvate + H2O (R00985, EC 4.1.3.27). Catalysed by anthranilate synthase component I: trpE (SPT_1740); anthranilate synthase component II: pabA (SPT_1739). Alternatively: Chorismate + L-Glutamine <=> Anthranilate + Pyruvate + L-Glutamate (R00986, EC 4.1.3.27). Catalysed by anthranilate synthase component I: trpE; anthranilate synthase component II: pabA.
2. Anthranilate <=> N-(5-Phospho-D-ribosyl)anthranilate. N-(5-Phospho-D-ribosyl)anthranilate + Diphosphate <=> Anthranilate + 5-Phospho-alpha-D-ribose 1-diphosphate (R01073, EC 2.4.2.18). Catalysed by anthranilate phosphoribosyltransferase: trpD (SPT_1738).
3. N-(5-Phospho-D-ribosyl)anthranilate <=> 1-(2-Carboxyphenylamino)-1-deoxy-D-ribulose 5-phosphate (R03509, EC 5.3.1.24). Catalysed by phosphoribosylanthranilate isomerase: trpF (SPT_1736).
4. 1-(2-Carboxyphenylamino)-1-deoxy-D-ribulose 5-phosphate <=> Indoleglycerol phosphate. 1-(2-Carboxyphenylamino)-1-deoxy-D-ribulose 5-phosphate <=> Indoleglycerol phosphate + CO2 + H2O (R03508, EC 4.1.1.48). Catalysed by indole-3-glycerol phosphate synthase: trpC (SPT_1737).
5. Indoleglycerol phosphate <=> L-Tryptophan. L-Serine + Indoleglycerol phosphate <=> L-Tryptophan + D-Glyceraldehyde 3-phosphate + H2O (R02722, EC 4.2.1.20). Catalysed by tryptophan synthase alpha chain: trpA (SPT_1734); tryptophan synthase beta chain: trpB (SPT_1735).

## Pyrimidine deoxyribonucleotide biosynthesis, UDP => dTTP (module M00938, complete in this genome)
1. UDP <=> dUDP. Reaction R02018 (SPT_1044, SPT_1043), as in step 7 of module M00053.
2. dUDP <=> dUTP. Reaction R02331 (SPT_1936), as in step 8 of module M00053.
3. dUTP <=> dUMP. dUTP + H2O <=> dUMP + Diphosphate (R02100, EC 3.6.1.23). Catalysed by dUTP diphosphatase: SPT_0061.
4. dUMP <=> dTMP. dUMP + 5,10-Methylenetetrahydrofolate <=> Dihydrofolate + dTMP (R02101, EC 2.1.1.45). Catalysed by thymidylate synthase: thyA (SPT_0693).
5. dTMP <=> dTDP. ATP + dTMP <=> ADP + dTDP (R02094, EC 2.7.4.9). Catalysed by dTMP kinase: tmk (SPT_1265).
6. dTDP <=> dTTP. ATP + dTDP <=> ADP + dTTP (R02093, EC 2.7.4.6). Catalysed by nucleoside-diphosphate kinase: SPT_1936.

## Guanine ribonucleotide biosynthesis, IMP => GDP,GTP (module M00050, complete in this genome)
1. IMP <=> Xanthosine 5'-phosphate. IMP + NAD+ + H2O <=> Xanthosine 5'-phosphate + NADH + H+ (R01130, EC 1.1.1.205). Catalysed by IMP dehydrogenase: guaB (SPT_2246).
2. Xanthosine 5'-phosphate <=> GMP. ATP + Xanthosine 5'-phosphate + Ammonia <=> AMP + Diphosphate + GMP (R01230, EC 6.3.5.2). Catalysed by GMP synthase (glutamine-hydrolysing): SPT_0829. Alternatively: ATP + Xanthosine 5'-phosphate + L-Glutamine + H2O <=> AMP + Diphosphate + GMP + L-Glutamate (R01231, EC 6.3.5.2). Catalysed by GMP synthase (glutamine-hydrolysing): SPT_0829.
3. GMP <=> GDP. ATP + GMP <=> ADP + GDP (R00332, EC 2.7.4.8). Catalysed by guanylate kinase: gmk (SPT_1676).
4. GDP <=> GTP. ATP + GDP <=> ADP + GTP (R00330, EC 2.7.4.6). Catalysed by nucleoside-diphosphate kinase: SPT_1936.

## Pyrimidine ribonucleotide biosynthesis, UMP => UDP/UTP,CDP/CTP (module M00052, complete in this genome)
1. UMP <=> UDP. ATP + UMP <=> ADP + UDP (R00158, EC 2.7.4.22). Catalysed by uridylate kinase: pyrH (SPT_1260).
2. UDP <=> UTP. ATP + UDP <=> ADP + UTP (R00156, EC 2.7.4.6). Catalysed by nucleoside-diphosphate kinase: SPT_1936.
3. UTP <=> CTP. ATP + UTP + Ammonia <=> ADP + Orthophosphate + CTP (R00571, EC 6.3.4.2). Catalysed by CTP synthase: pyrG (SPT_0533). Alternatively: ATP + UTP + L-Glutamine + H2O <=> ADP + Orthophosphate + CTP + L-Glutamate (R00573, EC 6.3.4.2). Catalysed by CTP synthase: pyrG.
4. CTP <=> CDP. ATP + CDP <=> ADP + CTP (R00570, EC 2.7.4.6). Catalysed by nucleoside-diphosphate kinase: SPT_1936.

## Pentose phosphate pathway, oxidative phase, glucose-6P => ribulose-5P (module M00006, complete in this genome)
1. beta-D-Glucose 6-phosphate <=> D-Glucono-1,5-lactone 6-phosphate. beta-D-Glucose 6-phosphate + NADP+ <=> D-Glucono-1,5-lactone 6-phosphate + NADPH + H+ (R02736, EC 1.1.1.363, 1.1.1.49). Catalysed by glucose-6-phosphate 1-dehydrogenase: zwf (SPT_0986). Alternatively: beta-D-Glucose 6-phosphate + NAD+ <=> D-Glucono-1,5-lactone 6-phosphate + NADH + H+ (R10907, EC 1.1.1.363). Catalysed by glucose-6-phosphate 1-dehydrogenase: zwf.
2. D-Glucono-1,5-lactone 6-phosphate <=> 6-Phospho-D-gluconate. D-Glucono-1,5-lactone 6-phosphate + H2O <=> 6-Phospho-D-gluconate (R02035, EC 3.1.1.31). Catalysed by 6-phosphogluconolactonase: SPT_1442.
3. 6-Phospho-D-gluconate <=> D-Ribulose 5-phosphate. 6-Phospho-D-gluconate + NADP+ <=> D-Ribulose 5-phosphate + CO2 + NADPH + H+ (R01528, EC 1.1.1.44). Catalysed by 6-phosphogluconate dehydrogenase: gnd (SPT_0418). Alternatively: 6-Phospho-D-gluconate + NAD+ <=> D-Ribulose 5-phosphate + CO2 + NADH + H+ (R10221, EC 1.1.1.343). Catalysed by 6-phosphogluconate dehydrogenase: gnd.

## Ascorbate degradation, ascorbate => D-xylulose-5P (module M00550, complete in this genome)
1. Ascorbate <=> L-Ascorbate 6-phosphate. Protein N(pi)-phospho-L-histidine + Ascorbate <=> Protein histidine + L-Ascorbate 6-phosphate (R07671, EC 2.7.1.194). Catalysed by ascorbate PTS system EIIA or EIIAB component: SPT_2031; ascorbate PTS system EIIB component: SPT_2032, SPT_2142; ascorbate PTS system EIIC component: SPT_2033, SPT_2141.
2. L-Ascorbate 6-phosphate <=> 3-Dehydro-L-gulonate 6-phosphate. L-Ascorbate 6-phosphate + H2O <=> 3-Dehydro-L-gulonate 6-phosphate (R07677, EC 3.1.1.-). Catalysed by L-ascorbate 6-phosphate lactonase: SPT_2026.
3. 3-Dehydro-L-gulonate 6-phosphate <=> L-Xylulose 5-phosphate. 3-Dehydro-L-gulonate 6-phosphate + H+ <=> L-Xylulose 5-phosphate + CO2 (R07125, EC 4.1.1.85). Catalysed by 3-dehydro-L-gulonate-6-phosphate decarboxylase: SPT_2030.
4. L-Xylulose 5-phosphate <=> L-Ribulose 5-phosphate. L-Ribulose 5-phosphate <=> L-Xylulose 5-phosphate (R03244, EC 5.1.3.22). Catalysed by L-ribulose-5-phosphate 3-epimerase: SPT_2029.
5. L-Ribulose 5-phosphate <=> D-Xylulose 5-phosphate (R05850, EC 5.1.3.4). Catalysed by L-ribulose-5-phosphate 4-epimerase: SPT_2028.

## Adenine ribonucleotide biosynthesis, IMP => ADP,ATP (module M00049, complete in this genome)
1. IMP <=> N6-(1,2-Dicarboxyethyl)-AMP. GTP + IMP + L-Aspartate <=> GDP + Orthophosphate + N6-(1,2-Dicarboxyethyl)-AMP (R01135, EC 6.3.4.4). Catalysed by adenylosuccinate synthase: purA (SPT_0059).
2. N6-(1,2-Dicarboxyethyl)-AMP <=> AMP. N6-(1,2-Dicarboxyethyl)-AMP <=> Fumarate + AMP (R01083, EC 4.3.2.2). Catalysed by adenylosuccinate lyase: purB.
3. AMP <=> ADP. ATP + AMP <=> 2 ADP (R00127, EC 2.7.4.3). Catalysed by adenylate kinase: SPT_0277.
4. ADP <=> ATP. ATP + NDP <=> ADP + Nucleoside triphosphate (R00331, EC 2.7.4.6). Catalysed by nucleoside-diphosphate kinase: SPT_1936.

## C1-unit interconversion, prokaryotes (module M00140, complete in this genome)
1. Tetrahydrofolate <=> 5,10-Methylenetetrahydrofolate. 5,10-Methylenetetrahydrofolate + Glycine + H2O <=> Tetrahydrofolate + L-Serine (R00945, EC 2.1.2.1). Catalysed by glycine hydroxymethyltransferase: glyA (SPT_1076).
2. 5,10-Methylenetetrahydrofolate <=> 5,10-Methenyltetrahydrofolate. 5,10-Methylenetetrahydrofolate + NADP+ <=> 5,10-Methenyltetrahydrofolate + NADPH (R01220, EC 1.5.1.5). Catalysed by methylenetetrahydrofolate dehydrogenase (NADP+) / methenyltetrahydrofolate cyclohydrolase: SPT_1376.
3. 5,10-Methenyltetrahydrofolate <=> 10-Formyltetrahydrofolate. 5,10-Methenyltetrahydrofolate + H2O <=> 10-Formyltetrahydrofolate + H+ (R01655, EC 3.5.4.9). Catalysed by methylenetetrahydrofolate dehydrogenase (NADP+) / methenyltetrahydrofolate cyclohydrolase: SPT_1376.
4. 10-Formyltetrahydrofolate <=> Tetrahydrofolate. Tetrahydrofolate + Formate + ATP <=> ADP + Orthophosphate + 10-Formyltetrahydrofolate (R00943, EC 6.3.4.3). Catalysed by formate--tetrahydrofolate ligase: fhs (SPT_0999).

## Coenzyme A biosynthesis, pantothenate => CoA (module M00120, complete in this genome)
1. Pantothenate <=> D-4'-Phosphopantothenate. ATP + Pantothenate <=> ADP + D-4'-Phosphopantothenate (R03018, EC 2.7.1.33). Catalysed by type I pantothenate kinase: coaA (SPT_1364).
2. D-4'-Phosphopantothenate <=> (R)-4'-Phosphopantothenoyl-L-cysteine. CTP + D-4'-Phosphopantothenate + L-Cysteine <=> CMP + Diphosphate + (R)-4'-Phosphopantothenoyl-L-cysteine (R04231, EC 6.3.2.5). Catalysed by phosphopantothenate---cysteine ligase (CTP): coaB (SPT_0998).
3. (R)-4'-Phosphopantothenoyl-L-cysteine <=> Pantetheine 4'-phosphate. (R)-4'-Phosphopantothenoyl-L-cysteine <=> Pantetheine 4'-phosphate + CO2 (R03269, EC 4.1.1.36). Catalysed by phosphopantothenoylcysteine decarboxylase: coaC (SPT_0997).
4. Pantetheine 4'-phosphate <=> Dephospho-CoA. ATP + Pantetheine 4'-phosphate <=> Diphosphate + Dephospho-CoA (R03035, EC 2.7.7.3). Catalysed by pantetheine-phosphate adenylyltransferase: coaD (SPT_1948).
5. Dephospho-CoA <=> CoA. ATP + Dephospho-CoA <=> ADP + CoA (R00130, EC 2.7.1.24). Catalysed by dephospho-CoA kinase: coaE (SPT_1232).

## Galactose degradation, Leloir pathway, galactose => alpha-D-glucose-1P (module M00632, complete in this genome)
1. D-Galactose <=> alpha-D-Galactose (R10619, EC 5.1.3.3). Catalysed by aldose 1-epimerase: SPT_0103.
2. alpha-D-Galactose <=> alpha-D-Galactose 1-phosphate. ATP + alpha-D-Galactose <=> ADP + alpha-D-Galactose 1-phosphate (R01092, EC 2.7.1.6). Catalysed by galactokinase: galK (SPT_1770).
3. alpha-D-Galactose 1-phosphate + UDP-glucose <=> UDP-alpha-D-galactose + D-Glucose 1-phosphate. UDP-glucose + alpha-D-Galactose 1-phosphate <=> D-Glucose 1-phosphate + UDP-alpha-D-galactose (R00955, EC 2.7.7.12). Catalysed by UDPglucose--hexose-1-phosphate uridylyltransferase: galT1 (SPT_1749), galT2 (SPT_1769).
4. UDP-alpha-D-galactose <=> UDP-glucose. UDP-glucose <=> UDP-alpha-D-galactose (R00291, EC 5.1.3.2). Catalysed by UDP-glucose 4-epimerase: galE1 (SPT_1547), galE2 (SPT_1748).

## Fatty acid biosynthesis, initiation (module M00082, complete in this genome)
1. Acetyl-CoA <=> Malonyl-CoA. ATP + Acetyl-CoA + HCO3- <=> ADP + Orthophosphate + Malonyl-CoA (R00742, EC 6.4.1.2). Catalysed by acetyl-CoA carboxylase, biotin carboxylase subunit: accC (SPT_0462); acetyl-CoA carboxylase carboxyl transferase subunit alpha: accA (SPT_0464); acetyl-CoA carboxylase carboxyl transferase subunit beta: accD (SPT_0463); acetyl-CoA carboxylase biotin carboxyl carrier protein: accB (SPT_0460).
2. Malonyl-CoA <=> Malonyl-[acyl-carrier protein]. Malonyl-CoA + Acyl-carrier protein <=> CoA + Malonyl-[acyl-carrier protein] (R01626, EC 2.3.1.39). Catalysed by [acyl-carrier-protein] S-malonyltransferase: fabD (SPT_0457).
3. From the substrate of step 1: Acetyl-CoA <=> Acetyl-[acyl-carrier protein]. Reaction R01624. No gene is listed for this step.
4. Acetyl-[acyl-carrier protein] + Malonyl-[acyl-carrier protein] <=> Acetoacetyl-[acp]. Reaction R04355 (fabF), as in step 1 of module M00083.
Alternative to steps 3-4: Acetyl-CoA + Malonyl-[acyl-carrier protein] <=> Acetoacetyl-[acp]. Acetyl-CoA + Malonyl-[acyl-carrier protein] <=> Acetoacetyl-[acp] + CoA + CO2 (R10707, EC 2.3.1.180). Catalysed by 3-oxoacyl-[acyl-carrier-protein] synthase III: SPT_0454.
